One subsystem of gapseq_com (YunliEricHsieh/IMIC), a genome-scale metabolic model of an organism or community that the file does not name: 15 reactions and 22 genes.
The model file names no subsystems; reactions are grouped by the subsystem or pathway that their identifiers have in BiGG, VMH, KEGG or MetaCyc, so a group may be only a fragment of its pathway.

reaction | equation | compartment | EC | gene rule | PMID
acetyl-CoA:phosphate acetyltransferase | Acetyl-CoA-c0 + Phosphate-c0 => Acetylphosphate-c0 + CoA-c0 | c 8 | - | HLX50_23620 | -
acetyl-CoA:phosphate acetyltransferase | Acetylphosphate-c0 + CoA-c0 => Acetyl-CoA-c0 + Phosphate-c0 | c 8 | - | HLX50_12855 or HLX50_23230 | -
ATP:acetate phosphotransferase | Acetylphosphate-c0 + ADP-c0 => Acetate-c0 + ATP-c0 | c 8 | - | HLX50_11865 | -
ATP:acetate phosphotransferase | Acetate-c0 + ATP-c0 => Acetylphosphate-c0 + ADP-c0 | c 8 | - | HLX50_07990 or HLX50_22230 | -
(S)-malate:NAD+ oxidoreductase | L-Malate-c0 + NAD-c0 => H+-c0 + NADH-c0 + Oxaloacetate-c0 | c 8 | - | HLX50_22355 | -
(S)-malate:NAD+ oxidoreductase | H+-c0 + NADH-c0 + Oxaloacetate-c0 => L-Malate-c0 + NAD-c0 | c 8 | - | HLX50_10420 | -
(S)-malate hydro-lyase (fumarate-forming) | L-Malate-c0 => Fumarate-c0 + H2O-c0 | c 8 | - | HLX50_08820 or HLX50_09600 or HLX50_19075 or HLX50_20965 | -
fumarate reductase | Menaquinol 8-c0 + Fumarate-c0 => Succinate-c0 + Menaquinone 8-c0 | c 8 | - | HLX50_21105 or HLX50_22315 | -
succinate dehydrogenase (menaquinol 7:0 proton) | Succinate-c0 [c 8] + Menaquinone 7-e0 [extracellular space] => Fumarate-c0 [c 8] + mql7-e0 [extracellular space] | several | - | HLX50_09540 or HLX50_09810 | -
fumarate reductase | 2-Demethylmenaquinol 8-c0 + Fumarate-c0 => 2-Demethylmenaquinone 8-c0 + Succinate-c0 | c 8 | - | HLX50_21105 or HLX50_22315 | -
fumarate reductase | Fumarate-c0 + Menaquinol6-c0 => Succinate-c0 + Menaquinone6-c0 | c 8 | - | - | -
succinate dehydrogenase (menaquinol 7:0 proton) | Fumarate-c0 [c 8] + mql7-e0 [extracellular space] => Succinate-c0 [c 8] + Menaquinone 7-e0 [extracellular space] | several | - | HLX50_02025 | -
succinate dehydrogenase (methylmenaquinol 7: 0proton) | Fumarate-c0 [c 8] + methymenaquinol 7-e0 [extracellular space] => Succinate-c0 [c 8] + methylmenaquinone 7-e0 [extracellular space] | several | - | HLX50_02140 or HLX50_04245 or HLX50_08315 | -
(S)-malate hydro-lyase (fumarate-forming) | Fumarate-c0 + H2O-c0 => L-Malate-c0 | c 8 | - | HLX50_06920 | -
methylmalonyl-CoA carboxy-lyase | H+-c0 + L-methylmalonyl-CoA-c0 => Propionyl-CoA-c0 + CO2-c0 | c 8 | - | HLX50_19545 | -

Genes: HLX50_23620, HLX50_07990, HLX50_22230, HLX50_22355, HLX50_08820, HLX50_09600, HLX50_19075, HLX50_20965, HLX50_21105, HLX50_22315, HLX50_02025, HLX50_02140, HLX50_04245, HLX50_08315, HLX50_19545, HLX50_12855, HLX50_23230, HLX50_11865, HLX50_10420, HLX50_06920, HLX50_09540, HLX50_09810

Subsystem: (S)-lactate fermentation to propanoate, acetate and hydrogen